SRR22360817_bin.3 (ParkinsonLab/Chicken_microbiome): L-lysine biosynthesis I
Organism: an organism or community that the file does not name
3 reactions and 2 genes.
The model file names no subsystems; reactions are grouped by the subsystem or pathway that their identifiers have in BiGG, VMH, KEGG or MetaCyc, so a group may be only a fragment of its pathway.

1. L-Aspartate-4-semialdehyde hydro-lyase (adding pyruvate and cyclizing) (rxn01644_c0), EC 4.3.3.7, 4.2.1.52
   Pyruvate + L-Aspartate4-semialdehyde -> H2O + H+ + (2S,4S)-4-Hydroxy-2,3,4,5-tetrahydrodipicolinate  (cytosol)
   Genes: k141_39894_1336_485

2. 2,3,4,5-Tetrahydrodipicolinate:NAD+ oxidoreductase (rxn02928_c0), EC 1.17.1.8, 1.3.1.26
   H+ + NADH + (2S,4S)-4-Hydroxy-2,3,4,5-tetrahydrodipicolinate -> H2O + NAD + tetrahydrodipicolinate  (cytosol)
   Genes: k141_108279_4117_3056

3. 2,3,4,5-Tetrahydrodipicolinate:NADP+ oxidoreductase (rxn02929_c0), EC 1.17.1.8, 1.3.1.26
   H+ + NADPH + (2S,4S)-4-Hydroxy-2,3,4,5-tetrahydrodipicolinate -> H2O + NADP + tetrahydrodipicolinate  (cytosol)
   Genes: k141_108279_4117_3056